Drug metabolism in Mus musculus (part 2 of 8)
Subsystem of Mus musculus (SchroederLabWSU/ecMMU1868-TPS), a genome-scale metabolic model of Mus musculus. It holds 1421 reactions and 65 genes.

- 4-OH-midazolam + H+ + NADPH + Oxygen => 1,4-Dihydroxy-midazolam + H2O + NADP+ in the endoplasmic_reticulum. Oxidation of 4-OH-midazolam to 1,4-Dihydroxy-midazolam in hepatocytes, encoded by Cyp3a25.
- 1,4-Dihydroxy-midazolam [endoplasmic_reticulum] => 1,4-Dihydroxy-midazolam [cytoplasm]. 14HMDZitr, no gene assigned.
- 1,4-Dihydroxy-midazolam [cytoplasm] => 1,4-Dihydroxy-midazolam [endoplasmic_reticulum]. 14HMDZitr (reversible), no gene assigned.
- 1,4-Dihydroxy-midazolam [cytoplasm] => 1,4-Dihydroxy-midazolam [extracellular]. Efflux of 1,4-Dihydroxy-midazolam into hepatic vein, no gene assigned.
- 1,4-Dihydroxy-midazolam [extracellular] => 1,4-Dihydroxy-midazolam [cytoplasm]. Efflux of 1,4-Dihydroxy-midazolam into hepatic vein (reversible), no gene assigned.
- 4-OH-midazolam + H+ + NADPH + Oxygen => 1,4-Dihydroxy-midazolam + H2O + NADP+ in the endoplasmic_reticulum. Oxidation of 4-OH-midazolam to 1,4-Dihydroxy-midazolam in hepatocytes, encoded by Cyp3a13.
- 4-OH-midazolam + H+ + NADPH + Oxygen => 1,4-Dihydroxy-midazolam + H2O + NADP+ in the endoplasmic_reticulum. Oxidation of 4-OH-midazolam to 1,4-Dihydroxy-midazolam in hepatocytes, encoded by Cyp3a16.
- 4-OH-midazolam + H+ + NADPH + Oxygen => 1,4-Dihydroxy-midazolam + H2O + NADP+ in the endoplasmic_reticulum. Oxidation of 4-OH-midazolam to 1,4-Dihydroxy-midazolam in hepatocytes, encoded by Cyp3a44.
- 4-OH-midazolam + H+ + NADPH + Oxygen => 1,4-Dihydroxy-midazolam + H2O + NADP+ in the endoplasmic_reticulum. Oxidation of 4-OH-midazolam to 1,4-Dihydroxy-midazolam in hepatocytes, encoded by Cyp3a11.
- 4-OH-midazolam + H+ + NADPH + Oxygen => 1,4-Dihydroxy-midazolam + H2O + NADP+ in the endoplasmic_reticulum. Oxidation of 4-OH-midazolam to 1,4-Dihydroxy-midazolam in hepatocytes, encoded by Cyp3a59.
- 4-OH-midazolam + H+ + NADPH + Oxygen => 1,4-Dihydroxy-midazolam + H2O + NADP+ in the endoplasmic_reticulum. Oxidation of 4-OH-midazolam to 1,4-Dihydroxy-midazolam in hepatocytes, encoded by Cyp3a57.
- 4-OH-midazolam + H+ + NADPH + Oxygen => 1,4-Dihydroxy-midazolam + H2O + NADP+ in the endoplasmic_reticulum. Oxidation of 4-OH-midazolam to 1,4-Dihydroxy-midazolam in hepatocytes, encoded by Cyp3a41b.
- 4-OH-midazolam + H+ + NADPH + Oxygen => 1,4-Dihydroxy-midazolam + H2O + NADP+ in the endoplasmic_reticulum. Oxidation of 4-OH-midazolam to 1,4-Dihydroxy-midazolam in hepatocytes, encoded by Cyp3a41a.
- 1'-OH-midazolam + H+ + NADPH + Oxygen => 1,4-Dihydroxy-midazolam + H2O + NADP+ in the endoplasmic_reticulum. Oxidation of 1-OH-midazolam to 1,4-Dihydroxy-midazolam in hepatocytes, encoded by Cyp3a25.
- 1'-OH-midazolam + H+ + NADPH + Oxygen => 1,4-Dihydroxy-midazolam + H2O + NADP+ in the endoplasmic_reticulum. Oxidation of 1-OH-midazolam to 1,4-Dihydroxy-midazolam in hepatocytes, encoded by Cyp3a13.
- 1'-OH-midazolam + H+ + NADPH + Oxygen => 1,4-Dihydroxy-midazolam + H2O + NADP+ in the endoplasmic_reticulum. Oxidation of 1-OH-midazolam to 1,4-Dihydroxy-midazolam in hepatocytes, encoded by Cyp3a16.
- 1'-OH-midazolam + H+ + NADPH + Oxygen => 1,4-Dihydroxy-midazolam + H2O + NADP+ in the endoplasmic_reticulum. Oxidation of 1-OH-midazolam to 1,4-Dihydroxy-midazolam in hepatocytes, encoded by Cyp3a44.
- 1'-OH-midazolam + H+ + NADPH + Oxygen => 1,4-Dihydroxy-midazolam + H2O + NADP+ in the endoplasmic_reticulum. Oxidation of 1-OH-midazolam to 1,4-Dihydroxy-midazolam in hepatocytes, encoded by Cyp3a11.
- 1'-OH-midazolam + H+ + NADPH + Oxygen => 1,4-Dihydroxy-midazolam + H2O + NADP+ in the endoplasmic_reticulum. Oxidation of 1-OH-midazolam to 1,4-Dihydroxy-midazolam in hepatocytes, encoded by Cyp3a59.
- 1'-OH-midazolam + H+ + NADPH + Oxygen => 1,4-Dihydroxy-midazolam + H2O + NADP+ in the endoplasmic_reticulum. Oxidation of 1-OH-midazolam to 1,4-Dihydroxy-midazolam in hepatocytes, encoded by Cyp3a57.
- 1'-OH-midazolam + H+ + NADPH + Oxygen => 1,4-Dihydroxy-midazolam + H2O + NADP+ in the endoplasmic_reticulum. Oxidation of 1-OH-midazolam to 1,4-Dihydroxy-midazolam in hepatocytes, encoded by Cyp3a41b.
- 1'-OH-midazolam + H+ + NADPH + Oxygen => 1,4-Dihydroxy-midazolam + H2O + NADP+ in the endoplasmic_reticulum. Oxidation of 1-OH-midazolam to 1,4-Dihydroxy-midazolam in hepatocytes, encoded by Cyp3a41a.
- 1-hydroxy S-ibuprofen-glucuronide [cytoplasm] => 1-hydroxy S-ibuprofen-glucuronide [extracellular]. Release of 1-hydroxy S-ibuprofen-glucuronide into hepatic vein, no gene assigned.
- 1-hydroxy S-ibuprofen-glucuronide [extracellular] => 1-hydroxy S-ibuprofen-glucuronide [cytoplasm]. Release of 1-hydroxy S-ibuprofen-glucuronide into hepatic vein (reversible), no gene assigned.
- 1-hydroxy S-ibuprofen-glucuronide [cytoplasm] => 1-hydroxy S-ibuprofen-glucuronide [endoplasmic_reticulum]. 1HIBUPGLUitr (reversible), no gene assigned.
- 1-hydroxy S-ibuprofen-glucuronide [endoplasmic_reticulum] => 1-hydroxy S-ibuprofen-glucuronide [cytoplasm]. 1HIBUPGLUitr, no gene assigned.
- 1-hydroxy S-ibuprofen + Uridine-5'-Diphosphate-Glucuronate => 1-hydroxy S-ibuprofen-glucuronide + Uridine Diphosphate in the endoplasmic_reticulum. Glucuronidation of 1-hydroxy ibuprofen, encoded by Ugt1a2.
- 1-hydroxy S-ibuprofen + Uridine-5'-Diphosphate-Glucuronate => 1-hydroxy S-ibuprofen-glucuronide + Uridine Diphosphate in the endoplasmic_reticulum. Glucuronidation of 1-hydroxy ibuprofen, encoded by Ugt1a9.
- 1-hydroxy S-ibuprofen + Uridine-5'-Diphosphate-Glucuronate => 1-hydroxy S-ibuprofen-glucuronide + Uridine Diphosphate in the endoplasmic_reticulum. Glucuronidation of 1-hydroxy ibuprofen, encoded by Ugt1a10.
- 1-hydroxy S-ibuprofen + Uridine-5'-Diphosphate-Glucuronate => 1-hydroxy S-ibuprofen-glucuronide + Uridine Diphosphate in the endoplasmic_reticulum. Glucuronidation of 1-hydroxy ibuprofen, encoded by Ugt2b35.
- 1-hydroxy S-ibuprofen + Uridine-5'-Diphosphate-Glucuronate => 1-hydroxy S-ibuprofen-glucuronide + Uridine Diphosphate in the endoplasmic_reticulum. Glucuronidation of 1-hydroxy ibuprofen, encoded by Ugt2b36.
- 1-hydroxy S-ibuprofen [endoplasmic_reticulum] => 1-hydroxy S-ibuprofen [cytoplasm]. 1HIBUP Sitr, no gene assigned.
- 1-hydroxy S-ibuprofen [cytoplasm] => 1-hydroxy S-ibuprofen [endoplasmic_reticulum]. 1HIBUP Sitr (reversible), no gene assigned.
- 1-hydroxy S-ibuprofen [cytoplasm] => 1-hydroxy S-ibuprofen [extracellular]. Release of 1-hydroxy-ibuprofen into hepatic vein, no gene assigned.
- 1-hydroxy S-ibuprofen [extracellular] => 1-hydroxy S-ibuprofen [cytoplasm]. Release of 1-hydroxy-ibuprofen into hepatic vein (reversible), no gene assigned.
- 1'-OH-midazolam + Uridine-5'-Diphosphate-Glucuronate => 1'-OH-midazolam-glucuronide + H+ + Uridine Diphosphate in the endoplasmic_reticulum. Glucuronidation of 1-OH-midazolam in enterocytes, encoded by Ugt1a5.
- 1'-OH-midazolam-glucuronide [endoplasmic_reticulum] => 1'-OH-midazolam-glucuronide [cytoplasm]. 1HMDGLUCitr, no gene assigned.
- 1'-OH-midazolam-glucuronide [cytoplasm] => 1'-OH-midazolam-glucuronide [endoplasmic_reticulum]. 1HMDGLUCitr (reversible), no gene assigned.
- 1'-OH-midazolam-glucuronide [cytoplasm] => 1'-OH-midazolam-glucuronide [extracellular]. Uptake of 1-OH-midazolam-glucuronide into hepatocytes (reversible), no gene assigned.
- 1'-OH-midazolam-glucuronide [extracellular] => 1'-OH-midazolam-glucuronide [cytoplasm]. Uptake of 1-OH-midazolam-glucuronide into hepatocytes, no gene assigned.
- 1'-OH-midazolam + Uridine-5'-Diphosphate-Glucuronate => 1'-OH-midazolam-glucuronide + H+ + Uridine Diphosphate in the endoplasmic_reticulum. Glucuronidation of 1-OH-midazolam in enterocytes, encoded by Ugt2b38.
- 1'-OH-midazolam + Uridine-5'-Diphosphate-Glucuronate => 1'-OH-midazolam-glucuronide + H+ + Uridine Diphosphate in the endoplasmic_reticulum. Glucuronidation of 1-OH-midazolam in enterocytes, encoded by Ugt2b34.
- 1'-OH-midazolam + Uridine-5'-Diphosphate-Glucuronate => 1'-OH-midazolam-glucuronide + H+ + Uridine Diphosphate in the endoplasmic_reticulum. Glucuronidation of 1-OH-midazolam in enterocytes, encoded by Ugt2b37.
- 1'-OH-midazolam + Uridine-5'-Diphosphate-Glucuronate => 1'-OH-midazolam-glucuronide + H+ + Uridine Diphosphate in the endoplasmic_reticulum. Glucuronidation of 1-OH-midazolam in enterocytes, encoded by Ugt2b5.
- 1'-OH-midazolam + Uridine-5'-Diphosphate-Glucuronate => 1'-OH-midazolam-glucuronide + H+ + Uridine Diphosphate in the endoplasmic_reticulum. Glucuronidation of 1-OH-midazolam in enterocytes, encoded by Ugt2b36.
- 1'-OH-midazolam + Uridine-5'-Diphosphate-Glucuronate => 1'-OH-midazolam-glucuronide + H+ + Uridine Diphosphate in the endoplasmic_reticulum. Glucuronidation of 1-OH-midazolam in enterocytes, encoded by Ugt2b35.
- 1'-OH-midazolam + Uridine-5'-Diphosphate-Glucuronate => 1'-OH-midazolam-glucuronide + H+ + Uridine Diphosphate in the endoplasmic_reticulum. Glucuronidation of 1-OH-midazolam in enterocytes, encoded by Ugt2b1.
- H+ + Midazolam + NADPH + Oxygen => 1'-OH-midazolam + H2O + NADP+ in the endoplasmic_reticulum. Oxidation of midazolam to 1-OH-midazolam in hepatocytes, encoded by Cyp3a25.
- 1'-OH-midazolam [endoplasmic_reticulum] => 1'-OH-midazolam [cytoplasm]. 1OHMDZitr, no gene assigned.
- 1'-OH-midazolam [cytoplasm] => 1'-OH-midazolam [endoplasmic_reticulum]. 1OHMDZitr (reversible), no gene assigned.
- 1'-OH-midazolam [cytoplasm] => 1'-OH-midazolam [extracellular]. Efflux of 1-OH-midazolam into portal blood, no gene assigned.
- 1'-OH-midazolam [extracellular] => 1'-OH-midazolam [cytoplasm]. Efflux of 1-OH-midazolam into portal blood (reversible), no gene assigned.
- H+ + Midazolam + NADPH + Oxygen => 1'-OH-midazolam + H2O + NADP+ in the endoplasmic_reticulum. Oxidation of midazolam to 1-OH-midazolam in hepatocytes, encoded by Cyp3a13.
- H+ + Midazolam + NADPH + Oxygen => 1'-OH-midazolam + H2O + NADP+ in the endoplasmic_reticulum. Oxidation of midazolam to 1-OH-midazolam in hepatocytes, encoded by Cyp3a16.
- H+ + Midazolam + NADPH + Oxygen => 1'-OH-midazolam + H2O + NADP+ in the endoplasmic_reticulum. Oxidation of midazolam to 1-OH-midazolam in hepatocytes, encoded by Cyp3a44.
- H+ + Midazolam + NADPH + Oxygen => 1'-OH-midazolam + H2O + NADP+ in the endoplasmic_reticulum. Oxidation of midazolam to 1-OH-midazolam in hepatocytes, encoded by Cyp3a11.
- H+ + Midazolam + NADPH + Oxygen => 1'-OH-midazolam + H2O + NADP+ in the endoplasmic_reticulum. Oxidation of midazolam to 1-OH-midazolam in hepatocytes, encoded by Cyp3a59.
- H+ + Midazolam + NADPH + Oxygen => 1'-OH-midazolam + H2O + NADP+ in the endoplasmic_reticulum. Oxidation of midazolam to 1-OH-midazolam in hepatocytes, encoded by Cyp3a57.
- H+ + Midazolam + NADPH + Oxygen => 1'-OH-midazolam + H2O + NADP+ in the endoplasmic_reticulum. Oxidation of midazolam to 1-OH-midazolam in hepatocytes, encoded by Cyp3a41b.
- H+ + Midazolam + NADPH + Oxygen => 1'-OH-midazolam + H2O + NADP+ in the endoplasmic_reticulum. Oxidation of midazolam to 1-OH-midazolam in hepatocytes, encoded by Cyp3a41a.
- 2-hydroxy-atorvastatin-acid / ortho-hydroxy-atorvastatin acid + Uridine-5'-Diphosphate-Glucuronate => 2-hydroxy-atorvastatin-acyl-glucuronide + Uridine Diphosphate in the endoplasmic_reticulum. Glucuronidation of 2-hydroxy-atorvastatin-acid in hepatocytes, encoded by Ugt1a2.
- 2-hydroxy-atorvastatin-acyl-glucuronide [endoplasmic_reticulum] => 2-hydroxy-atorvastatin-acyl-glucuronide [cytoplasm]. 2HATVACIDGLUCitr, no gene assigned.
- 2-hydroxy-atorvastatin-acyl-glucuronide [cytoplasm] => 2-hydroxy-atorvastatin-acyl-glucuronide [endoplasmic_reticulum]. 2HATVACIDGLUCitr (reversible), no gene assigned.
- 2-hydroxy-atorvastatin-acyl-glucuronide [cytoplasm] + ATP [cytoplasm] + H2O [cytoplasm] => 2-hydroxy-atorvastatin-acyl-glucuronide [extracellular] + ADP [cytoplasm] + H+ [cytoplasm] + Orthophosphate [cytoplasm]. Efflux of 2-hydroxy-atorvastatin-acyl-glucuronide into bile, encoded by Abcc2.
- 2-hydroxy-atorvastatin-acyl-glucuronide [cytoplasm] + ATP [cytoplasm] + H2O [cytoplasm] => 2-hydroxy-atorvastatin-acyl-glucuronide [extracellular] + ADP [cytoplasm] + H+ [cytoplasm] + Orthophosphate [cytoplasm]. Efflux of 2-hydroxy-atorvastatin-acyl-glucuronide into bile, encoded by Abcb1b.
- 2-hydroxy-atorvastatin-acid / ortho-hydroxy-atorvastatin acid + Uridine-5'-Diphosphate-Glucuronate => 2-hydroxy-atorvastatin-acyl-glucuronide + Uridine Diphosphate in the endoplasmic_reticulum. Glucuronidation of 2-hydroxy-atorvastatin-acid in hepatocytes, encoded by Ugt1a5.
- atorvastatin-acid + H+ + NADPH + Oxygen => 2-hydroxy-atorvastatin-acid / ortho-hydroxy-atorvastatin acid + H2O + NADP+ in the endoplasmic_reticulum. Oxidation of atorvastatin acid to 2-hydroxy-atorvastatin-acid in hepatocytes, encoded by Cyp3a25.
- 2-hydroxy-atorvastatin-acid / ortho-hydroxy-atorvastatin acid [endoplasmic_reticulum] => 2-hydroxy-atorvastatin-acid / ortho-hydroxy-atorvastatin acid [cytoplasm]. 2HATVACIDitr, no gene assigned.
- 2-hydroxy-atorvastatin-acid / ortho-hydroxy-atorvastatin acid [cytoplasm] => 2-hydroxy-atorvastatin-acid / ortho-hydroxy-atorvastatin acid [endoplasmic_reticulum]. 2HATVACIDitr (reversible), no gene assigned.
- 2-hydroxy-atorvastatin-acid / ortho-hydroxy-atorvastatin acid [cytoplasm] + ATP [cytoplasm] + H2O [cytoplasm] => 2-hydroxy-atorvastatin-acid / ortho-hydroxy-atorvastatin acid [extracellular] + ADP [cytoplasm] + H+ [cytoplasm] + Orthophosphate [cytoplasm]. Efflux of 2-hydroxy-atorvastatin-acid into bile, encoded by Abcc2.
- 2-hydroxy-atorvastatin-acid / ortho-hydroxy-atorvastatin acid [extracellular] => 2-hydroxy-atorvastatin-acid / ortho-hydroxy-atorvastatin acid [cytoplasm]. Efflux of 2-hydroxy-atorvastatin-acid into portal blood (reversible), no gene assigned.
- 2-hydroxy-atorvastatin-acid / ortho-hydroxy-atorvastatin acid [cytoplasm] + ATP [cytoplasm] + H2O [cytoplasm] => 2-hydroxy-atorvastatin-acid / ortho-hydroxy-atorvastatin acid [extracellular] + ADP [cytoplasm] + H+ [cytoplasm] + Orthophosphate [cytoplasm]. Efflux of 2-hydroxy-atorvastatin-acid into bile, encoded by Abcb1b.
- 2-hydroxy-atorvastatin-acid / ortho-hydroxy-atorvastatin acid [extracellular] + Bicarbonate [cytoplasm] => 2-hydroxy-atorvastatin-acid / ortho-hydroxy-atorvastatin acid [cytoplasm] + Bicarbonate [extracellular]. Uptake of 2-hydroxy-atorvastatin-acid into hepatocytes, encoded by Slco2b1.
- 2-hydroxy-atorvastatin-acid / ortho-hydroxy-atorvastatin acid [cytoplasm] => 2-hydroxy-atorvastatin-acid / ortho-hydroxy-atorvastatin acid [extracellular]. Efflux of 2-hydroxy-atorvastatin-acid into portal blood, no gene assigned.
- 2-hydroxy-atorvastatin-acid / ortho-hydroxy-atorvastatin acid [cytoplasm] + Bicarbonate [extracellular] => 2-hydroxy-atorvastatin-acid / ortho-hydroxy-atorvastatin acid [extracellular] + Bicarbonate [cytoplasm]. Uptake of 2-hydroxy-atorvastatin-acid into hepatocytes (reversible), encoded by Slco2b1.
- 2-hydroxy-atorvastatin-lactone / ortho-hydroxy-atorvastatin lactone [extracellular] + Bicarbonate [cytoplasm] => 2-hydroxy-atorvastatin-lactone / ortho-hydroxy-atorvastatin lactone [cytoplasm] + Bicarbonate [extracellular]. Uptake of 2-hydroxy-atorvastatin-lactone into hepatocytes, encoded by Slco2b1.
- 2-hydroxy-atorvastatin-lactone / ortho-hydroxy-atorvastatin lactone + H2O => 2-hydroxy-atorvastatin-acid / ortho-hydroxy-atorvastatin acid + H+ in the cytoplasm. Conversion of 2-hydroxy-atorvastatin-lactone to its acid form in hepatocytes, encoded by Pon3.
- 2-hydroxy-atorvastatin-acid / ortho-hydroxy-atorvastatin acid + ATP => 2-hydroxy-atorvastatin-lactone / ortho-hydroxy-atorvastatin lactone + AMP + Diphosphate in the cytoplasm. Conversion of 2-hydroxy-atorvastatin-acid to its lactone form in hepatocytes, no gene assigned.
- 2-hydroxy-atorvastatin-lactone / ortho-hydroxy-atorvastatin lactone [cytoplasm] + ATP [cytoplasm] + H2O [cytoplasm] => 2-hydroxy-atorvastatin-lactone / ortho-hydroxy-atorvastatin lactone [extracellular] + ADP [cytoplasm] + H+ [cytoplasm] + Orthophosphate [cytoplasm]. Efflux of 2-hydroxy-atorvastatin-lactone into bile, encoded by Abcc2.
- 2-hydroxy-atorvastatin-lactone / ortho-hydroxy-atorvastatin lactone [extracellular] => 2-hydroxy-atorvastatin-lactone / ortho-hydroxy-atorvastatin lactone [cytoplasm]. Efflux of 2-hydroxy-atorvastatin-lactone into portal blood (reversible), no gene assigned.
- 2-hydroxy-atorvastatin-lactone / ortho-hydroxy-atorvastatin lactone [cytoplasm] + ATP [cytoplasm] + H2O [cytoplasm] => 2-hydroxy-atorvastatin-lactone / ortho-hydroxy-atorvastatin lactone [extracellular] + ADP [cytoplasm] + H+ [cytoplasm] + Orthophosphate [cytoplasm]. Efflux of 2-hydroxy-atorvastatin-lactone into bile, encoded by Abcb1b.
- 2-hydroxy-atorvastatin-lactone / ortho-hydroxy-atorvastatin lactone [cytoplasm] => 2-hydroxy-atorvastatin-lactone / ortho-hydroxy-atorvastatin lactone [extracellular]. Efflux of 2-hydroxy-atorvastatin-lactone into portal blood, no gene assigned.
- 2-hydroxy-atorvastatin-lactone / ortho-hydroxy-atorvastatin lactone [cytoplasm] + Bicarbonate [extracellular] => 2-hydroxy-atorvastatin-lactone / ortho-hydroxy-atorvastatin lactone [extracellular] + Bicarbonate [cytoplasm]. Uptake of 2-hydroxy-atorvastatin-lactone into hepatocytes (reversible), encoded by Slco2b1.
- 3'-alpha,5'beta-dihydroxy-pravastatin / 3'-alpha5'beta6'beta-trihydroxy pravastatin [extracellular] + Bicarbonate [cytoplasm] => 3'-alpha,5'beta-dihydroxy-pravastatin / 3'-alpha5'beta6'beta-trihydroxy pravastatin [cytoplasm] + Bicarbonate [extracellular]. Uptake of 3-alpha-5-beta-dihydroxy pravastatin by hepatocytes, encoded by Slco2b1.
- 3'-alpha,5'beta-dihydroxy-pravastatin / 3'-alpha5'beta6'beta-trihydroxy pravastatin [cytoplasm] => 3'-alpha,5'beta-dihydroxy-pravastatin / 3'-alpha5'beta6'beta-trihydroxy pravastatin [endoplasmic_reticulum]. 35DHPVSitr (reversible), no gene assigned.
- 3'-alpha,5'beta-dihydroxy-pravastatin / 3'-alpha5'beta6'beta-trihydroxy pravastatin [endoplasmic_reticulum] => 3'-alpha,5'beta-dihydroxy-pravastatin / 3'-alpha5'beta6'beta-trihydroxy pravastatin [cytoplasm]. 35DHPVSitr, no gene assigned.
- 3'-alpha,5'beta-dihydroxy-pravastatin / 3'-alpha5'beta6'beta-trihydroxy pravastatin [cytoplasm] => 3'-alpha,5'beta-dihydroxy-pravastatin / 3'-alpha5'beta6'beta-trihydroxy pravastatin [extracellular]. 3-alpha-5-beta-dihydroxy pravastatin exit into portal blood, no gene assigned.
- 3'-alpha,5'beta-dihydroxy-pravastatin / 3'-alpha5'beta6'beta-trihydroxy pravastatin [extracellular] => 3'-alpha,5'beta-dihydroxy-pravastatin / 3'-alpha5'beta6'beta-trihydroxy pravastatin [cytoplasm]. 3-alpha-5-beta-dihydroxy pravastatin exit into portal blood (reversible), no gene assigned.
- 3'-alpha,5'beta-dihydroxy-pravastatin / 3'-alpha5'beta6'beta-trihydroxy pravastatin [cytoplasm] + Bicarbonate [extracellular] => 3'-alpha,5'beta-dihydroxy-pravastatin / 3'-alpha5'beta6'beta-trihydroxy pravastatin [extracellular] + Bicarbonate [cytoplasm]. Uptake of 3-alpha-5-beta-dihydroxy pravastatin by hepatocytes (reversible), encoded by Slco2b1.
- 3'-S-hydroxy-pravastatin [extracellular] + Bicarbonate [cytoplasm] => 3'-S-hydroxy-pravastatin [cytoplasm] + Bicarbonate [extracellular]. Uptake of 3-hydroxy pravastatin by hepatocytes, encoded by Slco2b1.
- 3'-S-hydroxy-pravastatin [cytoplasm] => 3'-S-hydroxy-pravastatin [endoplasmic_reticulum]. 3HPVSitr (reversible), no gene assigned.
- 3'-S-hydroxy-pravastatin [endoplasmic_reticulum] => 3'-S-hydroxy-pravastatin [cytoplasm]. 3HPVSitr, no gene assigned.
- 3'-S-hydroxy-pravastatin [cytoplasm] + ATP [cytoplasm] + H2O [cytoplasm] => 3'-S-hydroxy-pravastatin [extracellular] + ADP [cytoplasm] + H+ [cytoplasm] + Orthophosphate [cytoplasm]. Efflux of 3-S-hydroxy-pravastatin into bile, encoded by Abcc2.
- 3'-S-hydroxy-pravastatin [extracellular] => 3'-S-hydroxy-pravastatin [cytoplasm]. 3-hydroxy pravastatin exit into portal blood (reversible), no gene assigned.
- 3'-S-hydroxy-pravastatin [cytoplasm] + ATP [cytoplasm] + H2O [cytoplasm] => 3'-S-hydroxy-pravastatin [extracellular] + ADP [cytoplasm] + H+ [cytoplasm] + Orthophosphate [cytoplasm]. Efflux of 3-S-hydroxy-pravastatin into bile, encoded by Abcg2.
- 3'-S-hydroxy-pravastatin [cytoplasm] + ATP [cytoplasm] + H2O [cytoplasm] => 3'-S-hydroxy-pravastatin [extracellular] + ADP [cytoplasm] + H+ [cytoplasm] + Orthophosphate [cytoplasm]. Efflux of 3-S-hydroxy-pravastatin into bile, encoded by Abcb11.
- 3'-S-hydroxy-pravastatin [cytoplasm] => 3'-S-hydroxy-pravastatin [extracellular]. 3-hydroxy pravastatin exit into portal blood, no gene assigned.
- 3'-S-hydroxy-pravastatin [cytoplasm] + Bicarbonate [extracellular] => 3'-S-hydroxy-pravastatin [extracellular] + Bicarbonate [cytoplasm]. Uptake of 3-hydroxy pravastatin by hepatocytes (reversible), encoded by Slco2b1.
- 3-alpha-iso-pravastatin [extracellular] + Bicarbonate [cytoplasm] => 3-alpha-iso-pravastatin [cytoplasm] + Bicarbonate [extracellular]. Uptake of 3-alpha-iso-pravastatin by hepatocytes, encoded by Slco2b1.
- 3-alpha-iso-pravastatin [cytoplasm] => 3-alpha-iso-pravastatin [endoplasmic_reticulum]. 3ISPVSitr (reversible), no gene assigned.
- 3-alpha-iso-pravastatin [endoplasmic_reticulum] => 3-alpha-iso-pravastatin [cytoplasm]. 3ISPVSitr, no gene assigned.
- 3-alpha-iso-pravastatin [cytoplasm] + ATP [cytoplasm] + H2O [cytoplasm] => 3-alpha-iso-pravastatin [extracellular] + ADP [cytoplasm] + H+ [cytoplasm] + Orthophosphate [cytoplasm]. Efflux of 3-alpha-iso-pravastatin into bile, encoded by Abcc2.
- 3-alpha-iso-pravastatin [extracellular] => 3-alpha-iso-pravastatin [cytoplasm]. 3-alpha-iso-pravastatin exit into portal blood (reversible), no gene assigned.
- 3-alpha-iso-pravastatin [cytoplasm] + ATP [cytoplasm] + H2O [cytoplasm] => 3-alpha-iso-pravastatin [extracellular] + ADP [cytoplasm] + H+ [cytoplasm] + Orthophosphate [cytoplasm]. Efflux of 3-alpha-iso-pravastatin into bile, encoded by Abcg2.
- 3-alpha-iso-pravastatin [cytoplasm] + ATP [cytoplasm] + H2O [cytoplasm] => 3-alpha-iso-pravastatin [extracellular] + ADP [cytoplasm] + H+ [cytoplasm] + Orthophosphate [cytoplasm]. Efflux of 3-alpha-iso-pravastatin into bile, encoded by Abcb11.
- 3-alpha-iso-pravastatin [cytoplasm] => 3-alpha-iso-pravastatin [extracellular]. 3-alpha-iso-pravastatin exit into portal blood, no gene assigned.
- 3-alpha-iso-pravastatin [cytoplasm] + Bicarbonate [extracellular] => 3-alpha-iso-pravastatin [extracellular] + Bicarbonate [cytoplasm]. Uptake of 3-alpha-iso-pravastatin by hepatocytes (reversible), encoded by Slco2b1.
- 4-hydroxy-atorvastatin-acid / para-hydroxy-atorvastatin acid [extracellular] + Bicarbonate [cytoplasm] => 4-hydroxy-atorvastatin-acid / para-hydroxy-atorvastatin acid [cytoplasm] + Bicarbonate [extracellular]. Uptake of 4-hydroxy-atorvastatin-acid into hepatocytes, encoded by Slco2b1.
- 4-hydroxy-atorvastatin-acid / para-hydroxy-atorvastatin acid [cytoplasm] => 4-hydroxy-atorvastatin-acid / para-hydroxy-atorvastatin acid [endoplasmic_reticulum]. 4HATVACIDitr (reversible), no gene assigned.
- 4-hydroxy-atorvastatin-acid / para-hydroxy-atorvastatin acid [endoplasmic_reticulum] => 4-hydroxy-atorvastatin-acid / para-hydroxy-atorvastatin acid [cytoplasm]. 4HATVACIDitr, no gene assigned.
- 4-hydroxy-atorvastatin-acid / para-hydroxy-atorvastatin acid [cytoplasm] + ATP [cytoplasm] + H2O [cytoplasm] => 4-hydroxy-atorvastatin-acid / para-hydroxy-atorvastatin acid [extracellular] + ADP [cytoplasm] + H+ [cytoplasm] + Orthophosphate [cytoplasm]. Efflux of 4-hydroxy-atorvastatin-acid into bile, encoded by Abcc2.
- 4-hydroxy-atorvastatin-acid / para-hydroxy-atorvastatin acid [extracellular] => 4-hydroxy-atorvastatin-acid / para-hydroxy-atorvastatin acid [cytoplasm]. Efflux of 4-hydroxy-atorvastatin-acid into portal blood (reversible), no gene assigned.
- 4-hydroxy-atorvastatin-acid / para-hydroxy-atorvastatin acid [cytoplasm] + ATP [cytoplasm] + H2O [cytoplasm] => 4-hydroxy-atorvastatin-acid / para-hydroxy-atorvastatin acid [extracellular] + ADP [cytoplasm] + H+ [cytoplasm] + Orthophosphate [cytoplasm]. Efflux of 4-hydroxy-atorvastatin-acid into bile, encoded by Abcb1b.
- 4-hydroxy-atorvastatin-acid / para-hydroxy-atorvastatin acid [cytoplasm] => 4-hydroxy-atorvastatin-acid / para-hydroxy-atorvastatin acid [extracellular]. Efflux of 4-hydroxy-atorvastatin-acid into portal blood, no gene assigned.
- 4-hydroxy-atorvastatin-acid / para-hydroxy-atorvastatin acid [cytoplasm] + Bicarbonate [extracellular] => 4-hydroxy-atorvastatin-acid / para-hydroxy-atorvastatin acid [extracellular] + Bicarbonate [cytoplasm]. Uptake of 4-hydroxy-atorvastatin-acid into hepatocytes (reversible), encoded by Slco2b1.
- 4-hydroxy-atorvastatin-lactone / para-hydroxy-atorvastatin lactone [extracellular] + Bicarbonate [cytoplasm] => 4-hydroxy-atorvastatin-lactone / para-hydroxy-atorvastatin lactone [cytoplasm] + Bicarbonate [extracellular]. Uptake of 4-hydroxy-atorvastatin-lactone into hepatocytes, encoded by Slco2b1.
- 4-hydroxy-atorvastatin-lactone / para-hydroxy-atorvastatin lactone + H2O => 4-hydroxy-atorvastatin-acid / para-hydroxy-atorvastatin acid + H+ in the cytoplasm. Conversion of 4-hydroxy-atorvastatin-lactone to its acid form in hepatocytes, encoded by Pon3.
- 4-hydroxy-atorvastatin-acid / para-hydroxy-atorvastatin acid + ATP => 4-hydroxy-atorvastatin-lactone / para-hydroxy-atorvastatin lactone + AMP + Diphosphate in the cytoplasm. Conversion of 4-hydroxy-atorvastatin-lactone to its acid form in hepatocytes, no gene assigned.
- 4-hydroxy-atorvastatin-lactone / para-hydroxy-atorvastatin lactone [cytoplasm] => 4-hydroxy-atorvastatin-lactone / para-hydroxy-atorvastatin lactone [endoplasmic_reticulum]. 4HATVLACitr (reversible), no gene assigned.
- 4-hydroxy-atorvastatin-lactone / para-hydroxy-atorvastatin lactone [endoplasmic_reticulum] => 4-hydroxy-atorvastatin-lactone / para-hydroxy-atorvastatin lactone [cytoplasm]. 4HATVLACitr, no gene assigned.
- 4-hydroxy-atorvastatin-lactone / para-hydroxy-atorvastatin lactone [cytoplasm] + ATP [cytoplasm] + H2O [cytoplasm] => 4-hydroxy-atorvastatin-lactone / para-hydroxy-atorvastatin lactone [extracellular] + ADP [cytoplasm] + H+ [cytoplasm] + Orthophosphate [cytoplasm]. Efflux of 4-hydroxy-atorvastatin-lactone into bile, encoded by Abcc2.
- 4-hydroxy-atorvastatin-lactone / para-hydroxy-atorvastatin lactone [extracellular] => 4-hydroxy-atorvastatin-lactone / para-hydroxy-atorvastatin lactone [cytoplasm]. Efflux of 4-hydroxy-atorvastatin-lactone into portal blood (reversible), no gene assigned.
- 4-hydroxy-atorvastatin-lactone / para-hydroxy-atorvastatin lactone [cytoplasm] + ATP [cytoplasm] + H2O [cytoplasm] => 4-hydroxy-atorvastatin-lactone / para-hydroxy-atorvastatin lactone [extracellular] + ADP [cytoplasm] + H+ [cytoplasm] + Orthophosphate [cytoplasm]. Efflux of 4-hydroxy-atorvastatin-lactone into bile, encoded by Abcb1b.
- 4-hydroxy-atorvastatin-lactone / para-hydroxy-atorvastatin lactone [cytoplasm] => 4-hydroxy-atorvastatin-lactone / para-hydroxy-atorvastatin lactone [extracellular]. Efflux of 4-hydroxy-atorvastatin-lactone into portal blood, no gene assigned.
- 4-hydroxy-atorvastatin-lactone / para-hydroxy-atorvastatin lactone [cytoplasm] + Bicarbonate [extracellular] => 4-hydroxy-atorvastatin-lactone / para-hydroxy-atorvastatin lactone [extracellular] + Bicarbonate [cytoplasm]. Uptake of 4-hydroxy-atorvastatin-lactone into hepatocytes (reversible), encoded by Slco2b1.
- 6-epipravastatin [extracellular] + Bicarbonate [cytoplasm] => 6-epipravastatin [cytoplasm] + Bicarbonate [extracellular]. Uptake of 6-epi-pravastatin by hepatocytes, encoded by Slco2b1.
- 6-epipravastatin [cytoplasm] + ATP [cytoplasm] + H2O [cytoplasm] => 6-epipravastatin [extracellular] + ADP [cytoplasm] + H+ [cytoplasm] + Orthophosphate [cytoplasm]. Efflux of 6-epipravastatin into bile, encoded by Abcc2.
- 6-epipravastatin [extracellular] => 6-epipravastatin [cytoplasm]. 6-epi-pravastatin exit into portal blood (reversible), no gene assigned.
- 6-epipravastatin [cytoplasm] + ATP [cytoplasm] + H2O [cytoplasm] => 6-epipravastatin [extracellular] + ADP [cytoplasm] + H+ [cytoplasm] + Orthophosphate [cytoplasm]. Efflux of 6-epipravastatin into bile, encoded by Abcg2.
- 6-epipravastatin [cytoplasm] + ATP [cytoplasm] + H2O [cytoplasm] => 6-epipravastatin [extracellular] + ADP [cytoplasm] + H+ [cytoplasm] + Orthophosphate [cytoplasm]. Efflux of 6-epipravastatin into bile, encoded by Abcb11.
- 6-epipravastatin [cytoplasm] => 6-epipravastatin [extracellular]. 6-epi-pravastatin exit into portal blood, no gene assigned.
- 6-epipravastatin [cytoplasm] + Bicarbonate [extracellular] => 6-epipravastatin [extracellular] + Bicarbonate [cytoplasm]. Uptake of 6-epi-pravastatin by hepatocytes (reversible), encoded by Slco2b1.
- atorvastatin-acid [extracellular] + Bicarbonate [cytoplasm] => atorvastatin-acid [cytoplasm] + Bicarbonate [extracellular]. Uptake of atorvastatin by enterocytes, encoded by Slco2b1.
- atorvastatin-acid [cytoplasm] + H+ [cytoplasm] => atorvastatin-acid [extracellular] + H+ [extracellular]. Uptake of atorvastatin by enterocytes by MCT1 (reversible), encoded by Slc16a1.
- atorvastatin-acid [extracellular] + H+ [extracellular] => atorvastatin-acid [cytoplasm] + H+ [cytoplasm]. Uptake of atorvastatin by enterocytes by MCT1, encoded by Slc16a1.
- atorvastatin-acid [cytoplasm] + Bicarbonate [extracellular] => atorvastatin-acid [extracellular] + Bicarbonate [cytoplasm]. Uptake of atorvastatin by enterocytes (reversible), encoded by Slco2b1.
- atorvastatin-acid [extracellular] => atorvastatin-acid [cytoplasm]. Passive diffusion of atorvastatin into enterocytes, no gene assigned.
- atorvastatin-acid [cytoplasm] => atorvastatin-acid [endoplasmic_reticulum]. ATVACIDitr, no gene assigned.
- atorvastatin-acid + H+ + NADPH + Oxygen => 2-hydroxy-atorvastatin-acid / ortho-hydroxy-atorvastatin acid + H2O + NADP+ in the endoplasmic_reticulum. Oxidation of atorvastatin acid to 2-hydroxy-atorvastatin-acid in hepatocytes, encoded by Cyp2c38.
- atorvastatin-acid + H+ + NADPH + Oxygen => 2-hydroxy-atorvastatin-acid / ortho-hydroxy-atorvastatin acid + H2O + NADP+ in the endoplasmic_reticulum. Oxidation of atorvastatin acid to 2-hydroxy-atorvastatin-acid in hepatocytes, encoded by Cyp2c29.
- atorvastatin-acid + H+ + NADPH + Oxygen => 2-hydroxy-atorvastatin-acid / ortho-hydroxy-atorvastatin acid + H2O + NADP+ in the endoplasmic_reticulum. Oxidation of atorvastatin acid to 2-hydroxy-atorvastatin-acid in hepatocytes, encoded by Cyp2c39.
- atorvastatin-acid + H+ + NADPH + Oxygen => 2-hydroxy-atorvastatin-acid / ortho-hydroxy-atorvastatin acid + H2O + NADP+ in the endoplasmic_reticulum. Oxidation of atorvastatin acid to 2-hydroxy-atorvastatin-acid in hepatocytes, encoded by Cyp3a13.
- atorvastatin-acid + H+ + NADPH + Oxygen => 2-hydroxy-atorvastatin-acid / ortho-hydroxy-atorvastatin acid + H2O + NADP+ in the endoplasmic_reticulum. Oxidation of atorvastatin acid to 2-hydroxy-atorvastatin-acid in hepatocytes, encoded by Cyp3a16.
- atorvastatin-acid + H+ + NADPH + Oxygen => 2-hydroxy-atorvastatin-acid / ortho-hydroxy-atorvastatin acid + H2O + NADP+ in the endoplasmic_reticulum. Oxidation of atorvastatin acid to 2-hydroxy-atorvastatin-acid in hepatocytes, encoded by Cyp3a44.
- atorvastatin-acid + H+ + NADPH + Oxygen => 2-hydroxy-atorvastatin-acid / ortho-hydroxy-atorvastatin acid + H2O + NADP+ in the endoplasmic_reticulum. Oxidation of atorvastatin acid to 2-hydroxy-atorvastatin-acid in hepatocytes, encoded by Cyp3a11.
- atorvastatin-acid + H+ + NADPH + Oxygen => 2-hydroxy-atorvastatin-acid / ortho-hydroxy-atorvastatin acid + H2O + NADP+ in the endoplasmic_reticulum. Oxidation of atorvastatin acid to 2-hydroxy-atorvastatin-acid in hepatocytes, encoded by Cyp3a59.
- atorvastatin-acid + H+ + NADPH + Oxygen => 2-hydroxy-atorvastatin-acid / ortho-hydroxy-atorvastatin acid + H2O + NADP+ in the endoplasmic_reticulum. Oxidation of atorvastatin acid to 2-hydroxy-atorvastatin-acid in hepatocytes, encoded by Cyp3a57.
- atorvastatin-acid + H+ + NADPH + Oxygen => 2-hydroxy-atorvastatin-acid / ortho-hydroxy-atorvastatin acid + H2O + NADP+ in the endoplasmic_reticulum. Oxidation of atorvastatin acid to 2-hydroxy-atorvastatin-acid in hepatocytes, encoded by Cyp3a41b.
- atorvastatin-acid + H+ + NADPH + Oxygen => 2-hydroxy-atorvastatin-acid / ortho-hydroxy-atorvastatin acid + H2O + NADP+ in the endoplasmic_reticulum. Oxidation of atorvastatin acid to 2-hydroxy-atorvastatin-acid in hepatocytes, encoded by Cyp3a41a.
- atorvastatin-acid + H+ + NADPH + Oxygen => 4-hydroxy-atorvastatin-acid / para-hydroxy-atorvastatin acid + H2O + NADP+ in the endoplasmic_reticulum. Oxidation of atorvastatin acid to 4-hydroxy-atorvastatin-acid in hepatocytes, encoded by Cyp3a25.
- atorvastatin-acid + H+ + NADPH + Oxygen => 4-hydroxy-atorvastatin-acid / para-hydroxy-atorvastatin acid + H2O + NADP+ in the endoplasmic_reticulum. Oxidation of atorvastatin acid to 4-hydroxy-atorvastatin-acid in hepatocytes, encoded by Cyp2c38.
- atorvastatin-acid + H+ + NADPH + Oxygen => 4-hydroxy-atorvastatin-acid / para-hydroxy-atorvastatin acid + H2O + NADP+ in the endoplasmic_reticulum. Oxidation of atorvastatin acid to 4-hydroxy-atorvastatin-acid in hepatocytes, encoded by Cyp2c29.
- atorvastatin-acid + H+ + NADPH + Oxygen => 4-hydroxy-atorvastatin-acid / para-hydroxy-atorvastatin acid + H2O + NADP+ in the endoplasmic_reticulum. Oxidation of atorvastatin acid to 4-hydroxy-atorvastatin-acid in hepatocytes, encoded by Cyp2c39.
- atorvastatin-acid + H+ + NADPH + Oxygen => 4-hydroxy-atorvastatin-acid / para-hydroxy-atorvastatin acid + H2O + NADP+ in the endoplasmic_reticulum. Oxidation of atorvastatin acid to 4-hydroxy-atorvastatin-acid in hepatocytes, encoded by Cyp3a13.
- atorvastatin-acid + H+ + NADPH + Oxygen => 4-hydroxy-atorvastatin-acid / para-hydroxy-atorvastatin acid + H2O + NADP+ in the endoplasmic_reticulum. Oxidation of atorvastatin acid to 4-hydroxy-atorvastatin-acid in hepatocytes, encoded by Cyp3a16.
- atorvastatin-acid + H+ + NADPH + Oxygen => 4-hydroxy-atorvastatin-acid / para-hydroxy-atorvastatin acid + H2O + NADP+ in the endoplasmic_reticulum. Oxidation of atorvastatin acid to 4-hydroxy-atorvastatin-acid in hepatocytes, encoded by Cyp3a44.
- atorvastatin-acid + H+ + NADPH + Oxygen => 4-hydroxy-atorvastatin-acid / para-hydroxy-atorvastatin acid + H2O + NADP+ in the endoplasmic_reticulum. Oxidation of atorvastatin acid to 4-hydroxy-atorvastatin-acid in hepatocytes, encoded by Cyp3a11.
- atorvastatin-acid + H+ + NADPH + Oxygen => 4-hydroxy-atorvastatin-acid / para-hydroxy-atorvastatin acid + H2O + NADP+ in the endoplasmic_reticulum. Oxidation of atorvastatin acid to 4-hydroxy-atorvastatin-acid in hepatocytes, encoded by Cyp3a59.
- atorvastatin-acid + H+ + NADPH + Oxygen => 4-hydroxy-atorvastatin-acid / para-hydroxy-atorvastatin acid + H2O + NADP+ in the endoplasmic_reticulum. Oxidation of atorvastatin acid to 4-hydroxy-atorvastatin-acid in hepatocytes, encoded by Cyp3a57.